Primary bile acid biosynthesis in Roseburia hominis (strain DSM 16839 / NCIMB 14029 / A2-183)
Subsystem of Path2Models BMID000000140592, a genome-scale metabolic model of Roseburia hominis (strain DSM 16839 / NCIMB 14029 / A2-183). It holds 2 reactions and 2 genes.
The model assigns no subsystems; reactions are grouped by the KEGG pathway of their KEGG reaction, so a group may be only a fragment of its pathway. Arrows are two-way because the pipeline did not curate directions.

1. Glycocholate amidohydrolase (MNXR5927_i), EC 3.5.1.24
   glycocholate + H2O <=> glycine + cholate  (intracellular)
   Genes: bsh or bsh or MetaCyc_GHYQ_3080_MONOMER

2. Taurocholate amidohydrolase (MNXR35763_i), EC 3.5.1.24
   H2O + Taurocholate <=> taurine + cholate  (intracellular)
   Genes: bsh or bsh

Genes: bsh, MetaCyc_GHYQ_3080_MONOMER